One subsystem of EMBL GEMs Lactobacillus jensenii SNUV360, a genome-scale metabolic model of Lactobacillus jensenii SNUV360: 6 reactions and 2 genes.
The model file names no subsystems; reactions are grouped by the subsystem or pathway that their identifiers have in BiGG, VMH, KEGG or MetaCyc, so a group may be only a fragment of its pathway.

reaction | equation | compartment | EC | gene rule | PMID
Deoxycytidine kinase | ATP + Deoxycytidine → ADP + DCMP + H+ | cytosol | 2.7.1.145, 2.7.1.213, 2.7.1.74 | BUE77_RS00915 | -
NAD kinase  GTP | GTP + NAD+ → GDP + H+ + NADP+ | cytosol | 2.7.1.23 | BUE77_RS03075 | -
NAD kinase  dATP | DATP + NAD+ → DADP + H+ + NADP+ | cytosol | 2.7.1.23 | BUE77_RS03075 | -
NAD kinase  dGTP | DGTP + NAD+ → DGDP + H+ + NADP+ | cytosol | 2.7.1.23 | BUE77_RS03075 | -
NAD kinase  dCTP | DCTP + NAD+ → DCDP + H+ + NADP+ | cytosol | 2.7.1.23 | BUE77_RS03075 | -
NAD kinase  dTTP | DTTP + NAD+ → DTDP + H+ + NADP+ | cytosol | 2.7.1.23 | BUE77_RS03075 | -

Subsystem: Nucleotides and nucleic acids